Cardiolipin Biosynthesis CL(i-14:0/i-14:0/a-13:0/i-15:0)[rac] (PW402227)

Organism: Homo sapiens
Category: Metabolic

Summary
Cardiolipin (CL) is an important component of the inner mitochondrial membrane where it constitutes about 20% of the total lipid composition. It is essential for the optimal function of numerous enzymes that are involved in mitochondrial energy metabolism (Wikipedia). Cardiolipin biosynthesis occurs mainly in the mitochondria, but there also exists an alternative synthesis route for CDP-diacylglycerol that takes place in the endoplasmic reticulum. This second route may supplement this pathway. All membrane-localized enzymes are coloured dark green in the image. First, dihydroxyacetone phosphate (or glycerone phosphate) from glycolysis is used by the cytosolic enzyme glycerol-3-phosphate dehydrogenase [NAD(+)] to synthesize sn-glycerol 3-phosphate. Second, the mitochondrial outer membrane enzyme glycerol-3-phosphate acyltransferase esterifies an acyl-group to the sn-1 position of sn-glycerol 3-phosphate to form 1-acyl-sn-glycerol 3-phosphate (lysophosphatidic acid or LPA). Third, the enzyme 1-acyl-sn-glycerol-3-phosphate acyltransferase converts LPA into phosphatidic acid (PA or 1,2-diacyl-sn-glycerol 3-phosphate) by esterifying an acyl-group to the sn-2 position of the glycerol backbone. PA is then transferred to the inner mitochondrial membrane to continue cardiolipin synthesis. Fourth, magnesium-dependent phosphatidate cytidylyltransferase catalyzes the conversion of PA into CDP-diacylglycerol. Fifth, CDP-diacylglycerol--glycerol-3-phosphate 3-phosphatidyltransferase synthesizes phosphatidylglycerophosphate (PGP). Sixth, phosphatidylglycerophosphatase and protein-tyrosine phosphatase dephosphorylates PGP to form phosphatidylglycerol (PG). Last, cardiolipin synthase catalyzes the synthesis of cardiolipin by transferring a phosphatidyl group from a second CDP-diacylglycerol to PG. It requires a divalent metal cation cofactor.

Proteins
Glycerol-3-phosphate dehydrogenase [NAD(+)], cytoplasmic (GPD1, P21695); 1-Acyl-sn-glycerol-3-phosphate acyltransferase epsilon (AGPAT5, Q9NUQ2); Phosphatidate cytidylyltransferase 2 (CDS2, O95674); CDP-diacylglycerol--glycerol-3-phosphate 3-phosphatidyltransferase, mitochondrial (PGS1, Q32NB8); Phosphatidylglycerophosphatase and protein-tyrosine phosphatase 1 (PTPMT1, Q8WUK0); Cardiolipin synthase (CRLS1, Q9UJA2); Glycerol-3-phosphate acyltransferase

Genes in the diagram
GPAM

Metabolites
CDP-DG(a-13:0/i-15:0); CDP-DG(i-14:0/i-14:0); Coenzyme A; Cytidine monophosphate; Cytidine triphosphate; Dihydroxyacetone phosphate; Glycerol 3-phosphate; Hydrogen Ion; Isotetradecanoyl-CoA; LysoPA(i-14:0/0:0); NAD; NADH; PA(i-14:0/i-14:0); PG(16:0/16:0); PGP(i-14:0/i-14:0); Phosphate; Pyrophosphate; Water

Reactions among these elements
1. Dihydroxyacetone phosphate + NADH => Glycerol 3-phosphate + NAD; catalyst: Glycerol-3-phosphate dehydrogenase [NAD(+)], cytoplasmic (GPD1)
2. Isotetradecanoyl-CoA + Glycerol 3-phosphate => Coenzyme A + LysoPA(i-14:0/0:0); catalyst: Glycerol-3-phosphate acyltransferase (GPAM)
3. LysoPA(i-14:0/0:0) + Isotetradecanoyl-CoA => PA(i-14:0/i-14:0) + Coenzyme A; catalyst: 1-Acyl-sn-glycerol-3-phosphate acyltransferase epsilon (AGPAT5)
4. Cytidine triphosphate + PA(i-14:0/i-14:0) => Pyrophosphate + CDP-DG(i-14:0/i-14:0); catalyst: Phosphatidate cytidylyltransferase 2 (CDS2)
5. CDP-DG(i-14:0/i-14:0) + Glycerol 3-phosphate => PGP(i-14:0/i-14:0) + Cytidine monophosphate; catalyst: CDP-diacylglycerol--glycerol-3-phosphate 3-phosphatidyltransferase, mitochondrial (PGS1)

References
PMID 16678169, PMID 21173190, PMID 22409430, PMID 16460752